Cardiolipin Biosynthesis CL(13:0/i-13:0/i-14:0/19:0) (SMP0271644)

Organism: Mus musculus
Category: Metabolite Pathway / Metabolic

Summary:
Cardiolipin (CL) is an important component of the inner mitochondrial membrane where it constitutes about 20% of the total lipid composition. It is essential for the optimal function of numerous enzymes that are involved in mitochondrial energy metabolism (Wikipedia). Cardiolipin biosynthesis occurs mainly in the mitochondria, but there also exists an alternative synthesis route for CDP-diacylglycerol that takes place in the endoplasmic reticulum. This second route may supplement this pathway. All membrane-localized enzymes are coloured dark green in the image. First, dihydroxyacetone phosphate (or glycerone phosphate) from glycolysis is used by the cytosolic enzyme glycerol-3-phosphate dehydrogenase [NAD(+)] to synthesize sn-glycerol 3-phosphate. Second, the mitochondrial outer membrane enzyme glycerol-3-phosphate acyltransferase esterifies an acyl-group to the sn-1 position of sn-glycerol 3-phosphate to form 1-acyl-sn-glycerol 3-phosphate (lysophosphatidic acid or LPA). Third, the enzyme 1-acyl-sn-glycerol-3-phosphate acyltransferase converts LPA into phosphatidic acid (PA or 1,2-diacyl-sn-glycerol 3-phosphate) by esterifying an acyl-group to the sn-2 position of the glycerol backbone. PA is then transferred to the inner mitochondrial membrane to continue cardiolipin synthesis. Fourth, magnesium-dependent phosphatidate cytidylyltransferase catalyzes the conversion of PA into CDP-diacylglycerol. Fifth, CDP-diacylglycerol--glycerol-3-phosphate 3-phosphatidyltransferase synthesizes phosphatidylglycerophosphate (PGP). Sixth, phosphatidylglycerophosphatase and protein-tyrosine phosphatase dephosphorylates PGP to form phosphatidylglycerol (PG). Last, cardiolipin synthase catalyzes the synthesis of cardiolipin by transferring a phosphatidyl group from a second CDP-diacylglycerol to PG. It requires a divalent metal cation cofactor.

References:
PMID 3027100, PMID 3755721, PMID 3015943, PMID 1721057, PMID 16682971, PMID 16141072